Pyrimidine metabolism in an organism or community that the file does not name
Subsystem of GFM_TBhypometabat3219_SEED_model (celawson87/reverseEcology), a genome-scale metabolic model of an organism or community that the file does not name. It holds 25 reactions and 23 genes.
The model file names no subsystems; reactions are grouped by the subsystem or pathway that their identifiers have in BiGG, VMH, KEGG or MetaCyc, so a group may be only a fragment of its pathway.

- Cytosine + H+ + H2O => Uracil + NH3 in the cytosol_0. Cytosine aminohydrolase (EC 3.5.4.1), encoded by kb|g.234901.CDS.826.
- Uracil + PRPP => UMP + PPi in the cytosol_0. UMP:pyrophosphate phosphoribosyltransferase (EC 2.4.2.9), encoded by kb|g.234901.CDS.825 and unknown gene.
- Uracil + ribose-5-phosphate => H2O + Pseudouridine 5'-phosphate in the cytosol_0. Uracil hydro-lyase (adding D-ribose 5-phosphate) (EC 4.2.1.70), encoded by (unknown gene and kb|g.234901.CDS.1206) or unknown genes and kb|g.234901.CDS.119 and unknown gene and kb|g.234901.CDS.1221).
- Deoxyuridine + H+ + Phosphate <=> Uracil + deoxyribose-1-phosphate in the cytosol_0. deoxyuridine:orthophosphate 2-deoxy-D-ribosyltransferase (EC 2.4.2.4), encoded by kb|g.234901.CDS.15.
- H+ + Thymidine + Phosphate <=> Thymine + deoxyribose-1-phosphate in the cytosol_0. Thymidine:orthophosphate deoxyribosyltransferase (EC 2.4.2.4), encoded by kb|g.234901.CDS.18.
- ATP + UDP <=> UTP + ADP in the cytosol_0. ATP:nucleoside-diphosphate phosphatransferase (EC 2.7.4.6), encoded by kb|g.234901.CDS.244.
- ATP + NH3 + UTP <=> 2 H+ + Phosphate + ADP + CTP in the cytosol_0. UTP:ammonia ligase(ADP-forming) (EC 6.3.4.2), encoded by kb|g.234901.CDS.1214 or kb|g.234901.CDS.854.
- ATP + CDP <=> ADP + CTP in the cytosol_0. ATP:nucleoside-diphosphate phosphatransferase (EC 2.7.4.6), encoded by kb|g.234901.CDS.244.
- ATP + H2O + UTP + L-Glutamine => 2 H+ + Phosphate + L-Glutamate + ADP + CTP in the cytosol_0. UTP:ammonia ligase(ADP-forming) (EC 6.3.4.2), encoded by kb|g.234901.CDS.1214 or kb|g.234901.CDS.854.
- Cytidine + H+ + H2O => Uridine + NH3 in the cytosol_0. Cytidine aminohydrolase (EC 3.5.4.5), encoded by kb|g.234901.CDS.19.
- ATP + dTMP <=> dTDP + ADP in the cytosol_0. ATP:dTMP phosphotransferase (EC 2.7.4.9), encoded by kb|g.234901.CDS.126.
- ATP + dTDP <=> TTP + ADP in the cytosol_0. ATP:nucleoside-diphosphate phosphatransferase (EC 2.7.4.6), encoded by kb|g.234901.CDS.244.
- H+ + 5-Methylcytosine + H2O => Thymine + NH3 in the cytosol_0. 5-Methylcytosine aminohydrolase (EC 3.5.4.1), encoded by kb|g.234901.CDS.826.
- H2O + S-Dihydroorotate <=> H+ + N-Carbamoyl-L-aspartate in the cytosol_0. (S)-Dihydroorotate amidohydrolase (EC 3.5.2.3), encoded by kb|g.234901.CDS.856.
- H+ + H2O + Deoxycytidine => Deoxyuridine + NH3 in the cytosol_0. Deoxycytidine aminohydrolase (EC 3.5.4.5), encoded by kb|g.234901.CDS.19.
- CDP + trdrd => trdox + H2O + dCDP in the cytosol_0. 2'-Deoxycytidine diphosphate:oxidized-thioredoxin 2'-oxidoreductase (EC 1.17.4.1), encoded by kb|g.234901.CDS.687 or kb|g.234901.CDS.688.
- ATP + dCDP <=> dCTP + ADP in the cytosol_0. ATP:nucleoside-diphosphate phosphatransferase (EC 2.7.4.6), encoded by kb|g.234901.CDS.244.
- 2 ATP + H2O + L-Glutamine + H2CO3 => H+ + Phosphate + Carbamoylphosphate + L-Glutamate + 2 ADP in the cytosol_0. Carbon-dioxide:L-glutamine amido-ligase (ADP-forming, (EC 6.3.5.5), encoded by kb|g.234901.CDS.857 and (kb|g.234901.CDS.859 or kb|g.234901.CDS.858).
- L-Aspartate + Carbamoylphosphate => 2 H+ + Phosphate + N-Carbamoyl-L-aspartate in the cytosol_0. Carbamoyl-phosphate:L-aspartate carbamoyltransferase (EC 2.1.3.2), encoded by kb|g.234901.CDS.855.
- UDP + trdrd => trdox + H2O + dUDP in the cytosol_0. 2'-Deoxyuridine 5'-diphosphate:oxidized-thioredoxin (EC 1.17.4.1), encoded by kb|g.234901.CDS.687 or kb|g.234901.CDS.688.
- ATP + dUDP <=> dUTP + ADP in the cytosol_0. ATP:nucleoside-diphosphate phosphatransferase (EC 2.7.4.6), encoded by kb|g.234901.CDS.244.
- dUTP + H2O => PPi + dUMP in the cytosol_0. dUTP nucleotidohydrolase (EC 3.6.1.23), encoded by kb|g.234901.CDS.810.
- H2O + dUMP => Deoxyuridine + H+ + Phosphate in the cytosol_0. 5'-nucleotidase (dUMP) (EC 3.1.3.5), encoded by kb|g.234901.CDS.691.
- Orotate + PRPP => PPi + Orotidylic acid in the cytosol_0. Orotidine-5'-phosphate:pyrophosphate phosphoribosyltransferase (EC 2.4.2.10), encoded by kb|g.234901.CDS.1094.
- H+ + Orotidylic acid => UMP + CO2 in the cytosol_0. Orotidine-5'-phosphate carboxy-lyase (EC 4.1.1.23), encoded by kb|g.234901.CDS.861.